Lactobacillus salivarius strain SGL 03 (Tjmoutinho/Lactobacillus): Glycine, serine and threonine metabolism
Organism: Ligilactobacillus salivarius
17 reactions and 22 genes.
The model file names no subsystems; reactions are grouped by the subsystem or pathway that their identifiers have in BiGG, VMH, KEGG or MetaCyc, so a group may be only a fragment of its pathway.

1. ATP:L-aspartate 4-phosphotransferase, EC 2.7.2.4
   ATP + L-Aspartate <=> ADP + 4-Phospho-L-aspartate  (cytosol)
   Genes: 1624__SBML_DOTrSBML_DOT__peg_._852

2. L-Aspartate-4-semialdehyde:NADP+ oxidoreductase (phosphorylating), EC 1.2.1.11
   NADPH + H+ + 4-Phospho-L-aspartate => NADP + Phosphate + L-Aspartate4-semialdehyde  (cytosol)
   Genes: 1624__SBML_DOTrSBML_DOT__peg_._1830 or 1624__SBML_DOTrSBML_DOT__peg_._1830

3. L-Homoserine:NAD+ oxidoreductase, EC 1.1.1.3
   NAD + L-Homoserine <=> NADH + H+ + L-Aspartate4-semialdehyde  (cytosol)
   Genes: 1624__SBML_DOTrSBML_DOT__peg_._358 or 1624__SBML_DOTrSBML_DOT__peg_._358

4. L-Homoserine:NADP+ oxidoreductase, EC 1.1.1.3
   NADP + L-Homoserine <=> NADPH + H+ + L-Aspartate4-semialdehyde  (cytosol)
   Genes: 1624__SBML_DOTrSBML_DOT__peg_._358 or 1624__SBML_DOTrSBML_DOT__peg_._358

5. ATP:(R)-glycerate 3-phosphotransferase, EC 2.7.1.31
   ATP + Glycerate <=> ADP + H+ + 3-Phosphoglycerate  (cytosol)
   Genes: 1624__SBML_DOTrSBML_DOT__peg_._547 or 1624__SBML_DOTrSBML_DOT__peg_._516

6. 3-Phospho-D-glycerate:NAD+ 2-oxidoreductase, EC 1.1.1.95
   NAD + 3-Phosphoglycerate <=> NADH + H+ + 3-Phosphonooxypyruvate  (cytosol)
   Genes: 1624__SBML_DOTrSBML_DOT__peg_._1688 or 1624__SBML_DOTrSBML_DOT__peg_._811

7. 3-Phosphoserine:2-oxoglutarate aminotransferase, EC 2.6.1.52
   2-Oxoglutarate + phosphoserine <=> L-Glutamate + 3-Phosphonooxypyruvate  (cytosol)
   Genes: 1624__SBML_DOTrSBML_DOT__peg_._1687

8. ATP:L-homoserine O-phosphotransferase, EC 2.7.1.39
   ATP + L-Homoserine <=> ADP + H+ + O-Phospho-L-homoserine  (cytosol)
   Genes: 1624__SBML_DOTrSBML_DOT__peg_._357

9. O-phospho-L-homoserine phosphate-lyase (adding water;L-threonine-forming), EC 4.2.3.1, 4.2.99.2
   H2O + O-Phospho-L-homoserine => Phosphate + L-Threonine  (cytosol)
   Genes: 1624__SBML_DOTrSBML_DOT__peg_._360

10. L-Arginine:glycine amidinotransferase, EC 2.1.4.1
   Glycine + L-Arginine <=> Ornithine + Glycocyamine  (cytosol)
   Genes: 1624__SBML_DOTrSBML_DOT__peg_._91

11. rxn12191, EC 1.1.1.-, 1.1.1.1
   NADP + Choline <=> NADPH + H+ + Betaine aldehyde  (cytosol)
   Genes: 1624__SBML_DOTrSBML_DOT__peg_._1 or 1624__SBML_DOTrSBML_DOT__peg_._106 or 1624__SBML_DOTrSBML_DOT__peg_._156 or 1624__SBML_DOTrSBML_DOT__peg_._206 or 1624__SBML_DOTrSBML_DOT__peg_._556

12. choline dehydrogenase, EC 1.1.1.1
   NAD + Choline <=> NADH + H+ + Betaine aldehyde  (cytosol)
   Genes: 1624__SBML_DOTrSBML_DOT__peg_._1 or 1624__SBML_DOTrSBML_DOT__peg_._106 or 1624__SBML_DOTrSBML_DOT__peg_._156 or 1624__SBML_DOTrSBML_DOT__peg_._206 or 1624__SBML_DOTrSBML_DOT__peg_._556

13. L-cystathionine cysteine-lyase (deaminating; 2-oxobutanoate-forming), EC 4.4.1.1
   H2O + Cystathionine => NH3 + L-Cysteine + 2-Oxobutyrate  (cytosol)
   Genes: 1624__SBML_DOTrSBML_DOT__peg_._619

14. L-serine hydro-lyase (adding hydrogen sulfide, L-cysteine-forming), EC 4.2.1.22
   L-Serine + H+ + H2S <=> H2O + L-Cysteine  (cytosol)
   Genes: 1624__SBML_DOTrSBML_DOT__peg_._618

15. L-serine ammonia-lyase, EC 4.2.1.13, 4.3.1.17, 4.3.1.19
   L-Serine => NH3 + Pyruvate  (cytosol)
   Genes: 1624__SBML_DOTrSBML_DOT__peg_._139 and 1624__SBML_DOTrSBML_DOT__peg_._140

16. 5,10-Methylenetetrahydrofolate:glycine hydroxymethyltransferase, EC 2.1.2.1
   H2O + Glycine + 5-10-Methylenetetrahydrofolate <=> L-Serine + Tetrahydrofolate  (cytosol)
   Genes: 1624__SBML_DOTrSBML_DOT__peg_._1058

17. S-aminomethyldihydrolipoylprotein:(6S)-tetrahydrofolate aminomethyltransferase (ammonia-forming), EC 2.1.2.10
   Tetrahydrofolate + S-Aminomethyldihydrolipoylprotein => NH3 + 5-10-Methylenetetrahydrofolate + Dihydrolipolprotein  (cytosol)
   Genes: 1624__SBML_DOTrSBML_DOT__peg_._1201

Genes: 1624__SBML_DOTrSBML_DOT__peg_._139, 1624__SBML_DOTrSBML_DOT__peg_._140, 1624__SBML_DOTrSBML_DOT__peg_._852, 1624__SBML_DOTrSBML_DOT__peg_._547, 1624__SBML_DOTrSBML_DOT__peg_._516, 1624__SBML_DOTrSBML_DOT__peg_._1058, 1624__SBML_DOTrSBML_DOT__peg_._358, 1624__SBML_DOTrSBML_DOT__peg_._1830, 1624__SBML_DOTrSBML_DOT__peg_._357, 1624__SBML_DOTrSBML_DOT__peg_._91, 1624__SBML_DOTrSBML_DOT__peg_._1, 1624__SBML_DOTrSBML_DOT__peg_._106, 1624__SBML_DOTrSBML_DOT__peg_._156, 1624__SBML_DOTrSBML_DOT__peg_._206, 1624__SBML_DOTrSBML_DOT__peg_._556, 1624__SBML_DOTrSBML_DOT__peg_._360, 1624__SBML_DOTrSBML_DOT__peg_._618, 1624__SBML_DOTrSBML_DOT__peg_._1688, 1624__SBML_DOTrSBML_DOT__peg_._811, 1624__SBML_DOTrSBML_DOT__peg_._1201, 1624__SBML_DOTrSBML_DOT__peg_._619, 1624__SBML_DOTrSBML_DOT__peg_._1687